Path2Models BMID000000140341: Inositol phosphate metabolism
Organism: Yersinia pestis biovar Microtus str. 91001
11 reactions and 8 genes.
The model assigns no subsystems; reactions are grouped by the KEGG pathway of their KEGG reaction, so a group may be only a fragment of its pathway. Arrows are two-way because the pipeline did not curate directions.

reaction | equation | compartment | EC | gene rule | PMID
D-glyceraldehyde-3-phosphate aldose-ketose-isomerase | glycerone phosphate <=> D-glyceraldehyde 3-phosphate | intracellular | 5.3.1.1 | YP_0089 | -
1D-myo-Inositol 3-phosphate phosphohydrolase | H2O + 1D-myo-inositol 3-phosphate(2-) <=> myo-inositol + phosphate | intracellular | 3.1.3.25 | YP_2555 | -
1D-myo-Inositol 4-phosphate phosphohydrolase | H2O + 1D-myo-inositol 4-phosphate(2-) <=> myo-inositol + phosphate | intracellular | 3.1.3.25 | YP_2555 | -
1D-myo-Inositol 1-phosphate phosphohydrolase | H2O + 1D-myo-inositol 1-phosphate(2-) <=> myo-inositol + phosphate | intracellular | 3.1.3.25 | YP_2555 | -
myo-inositol-hexakisphosphate 4-phosphohydrolase | H2O + 1D-myo-inositol hexakisphosphate <=> 1D-myo-inositol 1,2,3,5,6-pentakisphosphate(10-) + phosphate | intracellular | 3.1.3.26, 3.1.3.62 | YP_1778 | -
2,4,6/3,5-Pentahydroxycyclohexanone hydro-lyase | H(+) + 3D-3,5/4-trihydroxycyclohexane-1,2-dione + H2O <=> 2,4,6/3,5-pentahydroxycyclohexanone | intracellular | 4.2.1.44 | YP_1129 | -
3D-(3,5/4)-Trihydroxycyclohexane-1,2-dione acylhydrolase (decyclizing) | H(+) + 3D-3,5/4-trihydroxycyclohexane-1,2-dione + H2O <=> H(+) + 5-deoxy-D-glucuronate | intracellular | 3.7.1.-, 3.7.1.n2 | YP_1136 | -
5-Deoxy-glucuranate isomerase | 5-dehydro-2-deoxy-D-gluconate <=> 5-deoxy-D-glucuronate | intracellular | 5.3.1.-, 5.3.1.n1 | YP_1128 | -
ATP:5-dehydro-2-deoxy-D-gluconate 6-phosphotransferase | H(+) + 6-phosphonato-5-dehydro-2-deoxy-D-gluconate(3-) + ADP <=> 5-dehydro-2-deoxy-D-gluconate + ATP | intracellular | 2.7.1.92 | YP_1130 | -
3-Oxopropanoate:NAD+ oxidoreductase (decarboxylating, CoA-acetylating) | CoA + 3-oxopropanoate + NAD(+) <=> NADH(2-) + CO(2) + acetyl-CoA(4-) | intracellular | 1.2.1.-, 1.2.1.18, 1.2.1.27 | YP_1137 | -
3-Oxopropanoate:NADP+ oxidoreductase (decarboxylating, CoA-acetylating) | CO(2) + acetyl-CoA(4-) + NADPH <=> CoA + 3-oxopropanoate + NADP(+) | intracellular | 1.2.1.-, 1.2.1.18 | YP_1137 | -

Genes: YP_0089, YP_1137, YP_2555, YP_1778, YP_1129, YP_1136, YP_1128, YP_1130